flaviolin dimer and mompain biosynthesis in Streptomyces coelicolor A3(2)
Subsystem of Sco4, a genome-scale metabolic model of Streptomyces coelicolor A3(2). It holds 1 reaction.

1. RXN-9930
   O2 + 1,3,6,8-naphthalenetetrol => H+ + H2O + flaviolin  (cytoplasm)